AGORA2 Helicobacter pylori GAM42Ai: Beta-alanine metabolism
Organism: Helicobacter pylori GAM42Ai
5 reactions and 5 genes.
Reactions are grouped by the subsystem they have in other AGORA2 strains.

reaction | equation | compartment | EC | gene rule | PMID
ABUTD: Aminobutyraldehyde Dehydrogenase | 4-Aminobutanal + H2O + NAD+ -> 4-Aminobutanoate + 2 H+ + NADH | cytoplasm | 1.2.1.-, 1.2.1.19, 1.2.1.3 | WP_001930056.1 or WP_001930110.1 or HMPREF1424_RS08265 | -
ABUTR: 4-Aminobutyraldehyde:nad[c]+ oxidoreductase | 4-Aminobutanal + H2O + NADP+ <-> 4-Aminobutanoate + 2 H+ + NADPH | cytoplasm | 1.2.1.3 | WP_001930056.1 | -
ASP1DC: Aspartate 1-Decarboxylase | L-aspartate + H+ -> beta-alanine + CO2 | cytoplasm | 4.1.1.11, 4.1.1.15 | 1159052.3.812.peg | -
BAMHH: beta-Alanyl-N(pai)-methyl-L-histidine hydrolase | Anserine + H2O <-> 3-Methylhistidine + beta-alanine | cytoplasm | - | HMPREF1424_RS05740 | -
BAMPPALDOX: Beta-Aminopropion Aldehyde:NAD+ Oxidoreductase | beta-Aminopropion aldehyde + H2O + NAD+ -> beta-alanine + 2 H+ + NADH | cytoplasm | - | WP_001930056.1 | -